Cardiolipin Biosynthesis CL(14:1(9Z)/18:1(9Z)/18:1(11Z)/20:1(11Z)) (SMP0097458, PW098481)

Organism: Drosophila melanogaster
Category: Metabolic

Summary:
Cardiolipin (CL) is an important component of the inner mitochondrial membrane where it constitutes about 20% of the total lipid composition. It is essential for the optimal function of numerous enzymes that are involved in mitochondrial energy metabolism (Wikipedia). Cardiolipin biosynthesis occurs mainly in the mitochondria, but there also exists an alternative synthesis route for CDP-diacylglycerol that takes place in the endoplasmic reticulum. This second route may supplement this pathway. All membrane-localized enzymes are coloured dark green in the image. First, dihydroxyacetone phosphate (or glycerone phosphate) from glycolysis is used by the cytosolic enzyme glycerol-3-phosphate dehydrogenase [NAD(+)] to synthesize sn-glycerol 3-phosphate. Second, the mitochondrial outer membrane enzyme glycerol-3-phosphate acyltransferase esterifies an acyl-group to the sn-1 position of sn-glycerol 3-phosphate to form 1-acyl-sn-glycerol 3-phosphate (lysophosphatidic acid or LPA). Third, the enzyme 1-acyl-sn-glycerol-3-phosphate acyltransferase converts LPA into phosphatidic acid (PA or 1,2-diacyl-sn-glycerol 3-phosphate) by esterifying an acyl-group to the sn-2 position of the glycerol backbone. PA is then transferred to the inner mitochondrial membrane to continue cardiolipin synthesis. Fourth, magnesium-dependent phosphatidate cytidylyltransferase catalyzes the conversion of PA into CDP-diacylglycerol. Fifth, CDP-diacylglycerol--glycerol-3-phosphate 3-phosphatidyltransferase synthesizes phosphatidylglycerophosphate (PGP). Sixth, phosphatidylglycerophosphatase and protein-tyrosine phosphatase dephosphorylates PGP to form phosphatidylglycerol (PG). Last, cardiolipin synthase catalyzes the synthesis of cardiolipin by transferring a phosphatidyl group from a second CDP-diacylglycerol to PG. It requires a divalent metal cation cofactor.

Proteins:
Phosphatidate cytidylyltransferase (CdsA-RA, B6IDT4); BcDNA.GH07066 (mino, Q9Y137); 1-acyl-sn-glycerol-3-phosphate acyltransferase (Agpat1, Q9VYJ4); Glycerol-3-phosphate dehydrogenase [NAD(+)], cytoplasmic (Gpdh, Q9VML0); CDP-diacylglycerol--glycerol-3-phosphate 3-phosphatidyltransferase (PL D, Q9VE36); Phosphatidylglycerophosphatase and protein-tyrosine phosphatase 1 (PTPMT1, Q9VCI6); Probable cardiolipin synthase (CMP-forming) (CLS, Q9VBN4)

Metabolites:
CDP-DG(14:1(9Z)/18:1(9Z)); CDP-DG(18:1(11Z)/20:1(11Z)); CL(14:1(9Z)/18:1(9Z)/18:1(11Z)/20:1(11Z)); Coenzyme A; Cytidine monophosphate; Cytidine triphosphate; Dihydroxyacetone phosphate; Glycerol 3-phosphate; Hydrogen Ion; LPA(14:1(9Z)/0:0); Myristoleoyl-CoA; NAD; NADH; Oleoyl-CoA; PA(14:1(9Z)/18:1(9Z)); PG(14:1(9Z)/18:1(9Z)); PGP(14:1(9Z)/18:1(9Z)); Phosphate; Pyrophosphate; Water

Reactions:
1. NADH + Dihydroxyacetone phosphate + Hydrogen Ion => NAD + Glycerol 3-phosphate; catalysed by Glycerol-3-phosphate dehydrogenase [NAD(+)], cytoplasmic (Gpdh)
2. Myristoleoyl-CoA + Glycerol 3-phosphate => Coenzyme A + LPA(14:1(9Z)/0:0); catalysed by BcDNA.GH07066 (mino)
3. Oleoyl-CoA + LPA(14:1(9Z)/0:0) => Coenzyme A + PA(14:1(9Z)/18:1(9Z)); catalysed by 1-acyl-sn-glycerol-3-phosphate acyltransferase (Agpat1)
4. Transport: PA(14:1(9Z)/18:1(9Z)) [Mitochondrial Outer Membrane] => PA(14:1(9Z)/18:1(9Z)) [Mitochondrial Inner Membrane]
5. Cytidine triphosphate + PA(14:1(9Z)/18:1(9Z)) => CDP-DG(14:1(9Z)/18:1(9Z)) + Pyrophosphate; catalysed by Phosphatidate cytidylyltransferase (CdsA-RA); EC 2.7.7.41
6. CDP-DG(14:1(9Z)/18:1(9Z)) + Glycerol 3-phosphate => Cytidine monophosphate + PGP(14:1(9Z)/18:1(9Z)); catalysed by CDP-diacylglycerol--glycerol-3-phosphate 3-phosphatidyltransferase (PL D); EC 2.7.8.5
7. Water + PGP(14:1(9Z)/18:1(9Z)) => PG(14:1(9Z)/18:1(9Z)) + Phosphate; catalysed by Phosphatidylglycerophosphatase and protein-tyrosine phosphatase 1 (PTPMT1)
8. PG(14:1(9Z)/18:1(9Z)) + CDP-DG(18:1(11Z)/20:1(11Z)) => Cytidine monophosphate + CL(14:1(9Z)/18:1(9Z)/18:1(11Z)/20:1(11Z)); catalysed by Probable cardiolipin synthase (CMP-forming) (CLS)

Linked pathways:
Glycolysis via Dihydroxyacetone phosphate